A KEGG organism pathway
Organism: Fusobacterium animalis 4_8 (Prokaryotes > Bacteria > Fusobacteriota > Fusobacterium)
Projected from a reference pathway through KEGG orthologs, so not all of it need apply to this organism.
Only part of this genome's gene assignments is listed here.

[Reactions]
  D-Fructose 6-phosphate => D-Fructose 1,6-bisphosphate. ATP + D-Fructose 6-phosphate <=> ADP + D-Fructose 1,6-bisphosphate (R00756, EC 2.7.1.11). Catalysed by 6-phosphofructokinase 1: HMPREF0409_01572.
  D-Fructose 1,6-bisphosphate <=> Glycerone phosphate + D-Glyceraldehyde 3-phosphate (R01068, EC 4.1.2.13). Catalysed by fructose-bisphosphate aldolase, class I: HMPREF0409_01181.
  D-Fructose 1,6-bisphosphate => D-Fructose 6-phosphate. D-Fructose 1,6-bisphosphate + H2O <=> D-Fructose 6-phosphate + Orthophosphate (R00762, EC 3.1.3.11). Catalysed by fructose-1,6-bisphosphatase III: HMPREF0409_00787.
  Pyruvate <=> Acetyl-CoA. 2 Reduced ferredoxin + Acetyl-CoA + CO2 + 2 H+ <=> 2 Oxidized ferredoxin + Pyruvate + CoA (R01196, EC 1.2.7.1). Catalysed by pyruvate-ferredoxin/flavodoxin oxidoreductase: HMPREF0409_00087, HMPREF0409_00443.
  alpha-D-Glucose <=> beta-D-Glucose (R01602, EC 5.1.3.3). Catalysed by aldose 1-epimerase: HMPREF0409_01499.
  Acetaldehyde <=> Acetate. Acetaldehyde + NAD+ + H2O <=> Acetate + NADH + H+ (R00710, EC 1.2.1.3). Catalysed by aldehyde dehydrogenase (NAD+): HMPREF0409_00162.

This pathway is Glycolysis / Gluconeogenesis - Fusobacterium animalis 4_8.
KEGG pathway fus00010
Class: Metabolism > Carbohydrate metabolism

[Modules complete in this genome]
  Pyruvate oxidation, pyruvate => acetyl-CoA (M00307)
